MetaCyc:trans, trans-farnesyl diphosphate biosynthesis in Arabidopsis thaliana
Subsystem of Model Exported from COBRA Toolbox (emilpaulitz/PCM), a genome-scale metabolic model of Arabidopsis thaliana. It holds 13 reactions and 9 genes.

1. dimethylallyltranstransferase_d0 (DMAT_h_EXP_1), EC 2.5.1.1
   [PR0101] Isopentenyl_diphosphate + Dimethylallyl_diphosphate + 9.44192 prot_Q9ZU77 => Diphosphate, Pyrophosphate + Geranyl_diphosphate  (chloroplast)
   Genes: AT2G18620

2. (2E,6E)-farnesyl diphosphate synthase (FPPS_h_EXP_1), EC 2.5.1.10
   [PR0101] Isopentenyl_diphosphate + Geranyl_diphosphate + 22.0499 prot_Q9LRR0 => Diphosphate, Pyrophosphate + [PR010301] trans_trans-Farnesyl_diphosphate  (chloroplast)
   Genes: AT3G14510

3. (2E,6E)-farnesyl diphosphate synthase (FPPS_h_EXP_2), EC 2.5.1.10
   [PR0101] Isopentenyl_diphosphate + Geranyl_diphosphate + 21.9235 prot_Q9LUE1 => Diphosphate, Pyrophosphate + [PR010301] trans_trans-Farnesyl_diphosphate  (chloroplast)
   Genes: AT3G14530

4. (2E,6E)-farnesyl diphosphate synthase (FPPS_h_EXP_3), EC 2.5.1.10
   [PR0101] Isopentenyl_diphosphate + Geranyl_diphosphate + 22.0204 prot_Q9LUD9 => Diphosphate, Pyrophosphate + [PR010301] trans_trans-Farnesyl_diphosphate  (chloroplast)
   Genes: GGPS3

5. (2E,6E)-farnesyl diphosphate synthase (FPPS_h_EXP_4), EC 2.5.1.10
   [PR0101] Isopentenyl_diphosphate + Geranyl_diphosphate + 21.8265 prot_Q9LIA0 => Diphosphate, Pyrophosphate + [PR010301] trans_trans-Farnesyl_diphosphate  (chloroplast)
   Genes: AT3G29430

6. (2E,6E)-farnesyl diphosphate synthase (FPPS_h_EXP_5), EC 2.5.1.10
   [PR0101] Isopentenyl_diphosphate + Geranyl_diphosphate + 22.0726 prot_Q9LHR4 => Diphosphate, Pyrophosphate + [PR010301] trans_trans-Farnesyl_diphosphate  (chloroplast)
   Genes: AT3G32040

7. (2E,6E)-farnesyl diphosphate synthase (FPPS_h_EXP_6), EC 2.5.1.10
   [PR0101] Isopentenyl_diphosphate + Geranyl_diphosphate + 19.9484 prot_Q39108 + 21.1961 prot_Q9ZU77 => Diphosphate, Pyrophosphate + [PR010301] trans_trans-Farnesyl_diphosphate  (chloroplast)
   Genes: AT2G18620 and GGR

8. (2E,6E)-farnesyl diphosphate synthase (FPPS_h_EXP_7), EC 2.5.1.10
   [PR0101] Isopentenyl_diphosphate + Geranyl_diphosphate + 22.7744 prot_P34802 + 19.9484 prot_Q39108 => Diphosphate, Pyrophosphate + [PR010301] trans_trans-Farnesyl_diphosphate  (chloroplast)
   Genes: GGPS1 and GGR

9. dimethylallyltranstransferase_d0 (DMAT_h_EXP_2), EC 2.5.1.1
   [PR0101] Isopentenyl_diphosphate + Dimethylallyl_diphosphate + 11.7174 prot_Q5HZ00 => Diphosphate, Pyrophosphate + Geranyl_diphosphate  (chloroplast)
   Genes: GPS1

10. dimethylallyltranstransferase_d0 (DMAT_h_EXP_3), EC 2.5.1.1
   [PR0101] Isopentenyl_diphosphate + Dimethylallyl_diphosphate + 9.80909 prot_Q9LUD9 => Diphosphate, Pyrophosphate + Geranyl_diphosphate  (chloroplast)
   Genes: GGPS3

11. dimethylallyltranstransferase_d0 (DMAT_h_EXP_4), EC 2.5.1.1
   [PR0101] Isopentenyl_diphosphate + Dimethylallyl_diphosphate + 9.72273 prot_Q9LIA0 => Diphosphate, Pyrophosphate + Geranyl_diphosphate  (chloroplast)
   Genes: AT3G29430

12. dimethylallyltranstransferase_d0 (DMAT_h_EXP_5), EC 2.5.1.1
   [PR0101] Isopentenyl_diphosphate + Dimethylallyl_diphosphate + 9.83232 prot_Q9LHR4 => Diphosphate, Pyrophosphate + Geranyl_diphosphate  (chloroplast)
   Genes: AT3G32040

13. dimethylallyltranstransferase_d0 (DMAT_h_EXP_6), EC 2.5.1.1
   [PR0101] Isopentenyl_diphosphate + Dimethylallyl_diphosphate + 10.1449 prot_P34802 => Diphosphate, Pyrophosphate + Geranyl_diphosphate  (chloroplast)
   Genes: GGPS1

Genes: AT2G18620, GPS1, GGPS3, AT3G29430, AT3G32040, GGPS1, AT3G14510, AT3G14530, GGR